A KEGG organism pathway
Organism: Streptococcus pyogenes MGAS6180 (serotype M28) (Prokaryotes > Bacteria > Bacilli > Streptococcus)
Projected from a reference pathway through KEGG orthologs, so not all of it need apply to this organism.

Reactions
* Catechol => 2-Hydroxymuconate semialdehyde. Catechol + Oxygen <=> 2-Hydroxymuconate semialdehyde (R00816, EC 1.13.11.2). Catalysed by catechol 2,3-dioxygenase: M28_Spy1771.
* 2-Hydroxymuconate <=> gamma-Oxalocrotonate (R03966, EC 5.3.2.6). Catalysed by 4-oxalocrotonate tautomerase: M28_Spy0835.
* Acetoacetyl-CoA => Acetyl-CoA. 2 Acetyl-CoA <=> CoA + Acetoacetyl-CoA (R00238, EC 2.3.1.9). Catalysed by acetyl-CoA C-acetyltransferase: M28_Spy0117, M28_Spy0420, atoB (M28_Spy1385).
* Glutaconyl-1-CoA => Crotonoyl-CoA. Glutaconyl-1-CoA <=> Crotonoyl-CoA + CO2 (R03028, EC 1.3.8.6, 7.2.4.5). Catalysed by carboxybiotin decarboxylase: M28_Spy0870, oadB (M28_Spy0876); glutaconyl-CoA/methylmalonyl-CoA decarboxylase subunit gamma: M28_Spy0869, M28_Spy0875.
* 3-Sulfocatechol => 2-Hydroxymuconate. 3-Sulfocatechol + Oxygen + H2O <=> 2-Hydroxymuconate + Sulfite (R07795, EC 1.13.11.2). Catalysed by catechol 2,3-dioxygenase: M28_Spy1771.

This pathway is Benzoate degradation - Streptococcus pyogenes MGAS6180 (serotype M28).
KEGG pathway spb00362
Class: Metabolism > Xenobiotics biodegradation and metabolism
